poly(glycerol phosphate) wall teichoic acid biosynthesis in an organism or community that the file does not name
Subsystem of miBC2022_Anaerocaecibacter_muris_CLA_AA_M11-draft (thh32/MiMiC2), a genome-scale metabolic model of an organism or community that the file does not name. It holds 4 reactions and 22 genes.

- H2O + ATP => H+ + ADP + Phosphate in the cytosol. ATP phosphohydrolase (protein-secreting) (EC 7.6.2.2, 3.6.3.44), encoded by ((NODE_11_length_26654_cov_431.453512_7233_5494 or NODE_11_length_26654_cov_431.453512_5195_3585 or NODE_1_length_400106_cov_444.264081_305019_305915 or NODE_1_length_400106_cov_444.264081_214661_215779 or NODE_2_length_399085_cov_448.486211_3974_2433 or NODE_2_length_399085_cov_448.486211_267896_266217 or NODE_2_length_399085_cov_448.486211_5821_4133 or NODE_3_length_262420_cov_459.859973_224295_222577 or NODE_3_length_262420_cov_459.859973_226111_224366 or NODE_3_length_262420_cov_459.859973_143046_141622 or NODE_3_length_262420_cov_459.859973_141521_139770 or NODE_3_length_262420_cov_459.859973_128095_127094 or NODE_6_length_149507_cov_461.764699_12156_12941 or NODE_7_length_114401_cov_452.492285_29414_30181) and (NODE_1_length_400106_cov_444.264081_357879_359396 or NODE_1_length_400106_cov_444.264081_73119_71827 or NODE_2_length_399085_cov_448.486211_235057_236583) and (NODE_1_length_400106_cov_444.264081_360326_361678 or NODE_2_length_399085_cov_448.486211_236703_237968) and NODE_1_length_400106_cov_444.264081_247528_250308 and NODE_2_length_399085_cov_448.486211_121192_120440) or NODE_6_length_149507_cov_461.764699_139051_140031.
- Prenol-45n teichoic acid + Peptidoglycan polymer (n-1 subunits) <=> H+ + Undecaprenylphosphate + glycerol teichoic acid (n=45), linked, unsubstituted in the cytosol. Teichoic acid (unsubstituted) export (EC 7.5.2.4, 3.6.3.40), encoded by NODE_6_length_149507_cov_461.764699_139051_140031.
- Peptidoglycan polymer (n-1 subunits) + Prenol-45n teichoic acid-glucose substituted <=> H+ + Undecaprenylphosphate + glycerol teichoic acid (n=45), linked, glucose substituted in the cytosol. Teichoic acid (glucose substituted) export (EC 7.5.2.4, 3.6.3.40), encoded by NODE_6_length_149507_cov_461.764699_139051_140031.
- Peptidoglycan polymer (n-1 subunits) + Prenol-45n teichoic acid-alanine substituted <=> H+ + Undecaprenylphosphate + glycerol teichoic acid (n=45), linked, D-ala substituted in the cytosol. Teichoic acid (D-alanine substituted) export (EC 7.5.2.4, 3.6.3.40), encoded by NODE_6_length_149507_cov_461.764699_139051_140031.